AGORA2 Staphylococcus aureus M0212: Alanine and aspartate metabolism
Organism: Staphylococcus aureus M0212
8 reactions and 8 genes.

- L-alanine + H2O + NAD+ -> H+ + NADH + Ammonium + Pyruvate in the cytosol. L-alanine dehydrogenase (EC 1.4.1.1), encoded by 1158515.3.1397.peg or 1158515.3.1673.peg.
- L-alanine <-> D-alanine in the cytosol. Alanine Racemase (EC 5.1.1.1), encoded by 1158515.3.2014.peg.
- 2 D-alanine + ATP -> ADP + D-Alanyl-D-alanine + H+ + phosphate in the cytosol. D-alanine--D-alanine ligase (EC 6.3.2.4), no gene assigned.
- N(omega)-(L-Arginino)succinate <-> L-arginine + Fumarate in the cytosol. Argininosuccinate Lyase (EC 4.3.2.1), encoded by 1158515.3.1869_25.peg or 1158515.3.854_26.peg.
- L-aspartate + ATP + L-citrulline -> AMP + N(omega)-(L-Arginino)succinate + H+ + Diphosphate in the cytosol. Argininosuccinate Synthase (EC 6.3.4.5), encoded by 1158515.3.855_23.peg.
- L-aspartate + ATP + L-glutamine + H2O -> AMP + L-asparagine + L-glutamate + H+ + Diphosphate in the cytosol. Asparagine Synthase (Glutamine-Hydrolysing) (EC 6.3.5.4), no gene assigned.
- L-asparagine + H2O -> L-aspartate + Ammonium in the cytosol. L-Asparagine Amidohydrolase / Cyanoamino Acid Metabolism / Nitrogen Metabolism Ec:3.5.1.1 Ec:3.5.1.38, encoded by 1158515.3.1436_15.peg.
- 2-Oxoglutarate + L-aspartate <-> L-glutamate + Oxaloacetate in the cytosol. Aspartate Transaminase (EC 2.6.1.1), encoded by 1158515.3.1898.peg.

Genes: 1158515.3.1397.peg, 1158515.3.1673.peg, 1158515.3.2014.peg, 1158515.3.1869_25.peg, 1158515.3.854_26.peg, 1158515.3.855_23.peg, 1158515.3.1898.peg, 1158515.3.1436_15.peg